SRR9275310.asm1 (Gibbons-Lab/2021_microbiome_course_data): Sterol Biosynthesis
Organism: an organism or community that the file does not name
4 reactions and 1 gene.
The model file names no subsystems; reactions are grouped by the subsystem or pathway that their identifiers have in BiGG, VMH, KEGG or MetaCyc, so a group may be only a fragment of its pathway.

1. Hydroxymethylglutaryl CoA reductase (HMGCOAR), EC 1.1.1.34
   CoA + R Mevalonate + 2 NADP+ <-> 2 H+ + Hydroxymethylglutaryl CoA + 2 NADPH  (cytosol)
   MetaNetX MNXR100659

2. Mevalonate kinase  atp (MEVK1), EC 2.7.1.36
   ATP + R Mevalonate -> R 5 Phosphomevalonate + ADP + H+  (cytosol)
   Genes: k141_750_19
   Rhea 17065, 17066; KEGG R02245; MetaNetX MNXR101495

3. Phosphomevalonate kinase (PMEVK), EC 2.7.4.2
   R 5 Phosphomevalonate + ATP -> R 5 Diphosphomevalonate + ADP  (cytosol)
   Rhea 16341, 16342; KEGG R03245; MetaNetX MNXR103043

4. Diphosphomevalonate decarboxylase (DPMVD), EC 4.1.1.33
   R 5 Diphosphomevalonate + ATP -> ADP + CO2 + Isopentenyl diphosphate + Phosphate  (cytosol)
   Rhea 23732, 23733; KEGG R01121; MetaNetX MNXR97776